One subsystem of Gut microbiome atlas model msp_1003, a genome-scale metabolic model of [Eubacterium] sp. CAG:841 (metagenomic species pangenome msp_1003): 13 reactions.
The model file names no subsystems; reactions are grouped by the subsystem or pathway that their identifiers have in BiGG, VMH, KEGG or MetaCyc, so a group may be only a fragment of its pathway.

1. Hexosaminidase, EC 3.2.1.52
   H2O + Chitobiose => 2 N-Acetyl-D-glucosamine  (cytosol)

2. D-Glucosamine 1-phosphate 1,6-phosphomutase, EC 5.4.2.10, 5.4.2.2
   D-Glucosamine1-phosphate <=> D-Glucosamine phosphate  (cytosol)

3. D-Glucosamine-6-phosphate ketol-isomerase(deaminating), EC 3.5.99.6
   H2O + D-Glucosamine phosphate <=> NH3 + D-fructose-6-phosphate  (cytosol)

4. Acetyl-CoA:D-glucosamine-6-phosphate N-acetyltransferase, EC 2.3.1.4
   Acetyl-CoA + D-Glucosamine phosphate => CoA + H+ + N-Acetyl-D-glucosamine 6-phosphate  (cytosol)

5. N-Acetyl-D-glucosamine-6-phosphate amidohydrolase, EC 3.5.1.25
   H2O + N-Acetyl-D-glucosamine 6-phosphate => Acetate + D-Glucosamine phosphate  (cytosol)

6. N-Acetyl-D-glucosamine 6-phosphate 2-epimerase, EC 5.1.3.9
   N-Acetyl-D-glucosamine 6-phosphate <=> N-Acetylmannosamine 6-phosphate  (cytosol)

7. Acetyl-CoA:D-glucosamine-1-phosphate N-acetyltransferase, EC 2.3.1.157, 2.3.1.4
   Acetyl-CoA + D-Glucosamine1-phosphate => CoA + H+ + N-Acetyl-D-glucosamine1-phosphate  (cytosol)

8. UTP:N-acetyl-alpha-D-glucosamine-1-phosphate uridylyltransferase, EC 2.7.7.23
   UTP + N-Acetyl-D-glucosamine1-phosphate <=> PPi + UDP-N-acetylglucosamine  (cytosol)

9. UDP-N-acetyl-D-glucosamine 2-epimerase, EC 5.1.3.14
   UDP-N-acetylglucosamine <=> UDP-N-acetyl-D-mannosamine  (cytosol)

10. rxn01953, EC 3.1.4.-, 5.1.3.14
   H2O + UDP-N-acetyl-D-mannosamine => UDP + N-Acetyl-D-mannosamine  (cytosol)

11. Phosphoenolpyruvate:UDP-N-acetyl-D-glucosamine, EC 2.5.1.7
   UDP-N-acetylglucosamine + Phosphoenolpyruvate <=> Phosphate + H+ + UDP-N-acetylglucosamine enolpyruvate  (cytosol)

12. UDP-N-acetylmuramate:NADP+ oxidoreductase, EC 1.1.1.158
   NADH + H+ + UDP-N-acetylglucosamine enolpyruvate => NAD + UDP-MurNAc  (cytosol)

13. UDP-N-acetylmuramate:NADP+ oxidoreductase, EC 1.1.1.158
   NADPH + H+ + UDP-N-acetylglucosamine enolpyruvate => NADP + UDP-MurNAc  (cytosol)

Subsystem: Amino sugar and nucleotide sugar metabolism